Arginine biosynthesis - Zymomonas mobilis subsp. mobilis ZM4
KEGG pathway zmo00220
Organism: Zymomonas mobilis subsp. mobilis ZM4 (Prokaryotes > Bacteria > Alphaproteobacteria > Zymomonas)
Projected from a reference pathway through KEGG orthologs, so not all of it need apply to this organism.
Class: Metabolism > Amino acid metabolism

## Ornithine biosynthesis, glutamate => ornithine (module M00028, complete in this genome)
Step 1: L-Glutamate => N-Acetyl-L-glutamate. Acetyl-CoA + L-Glutamate <=> CoA + N-Acetyl-L-glutamate (R00259, EC 2.3.1.1). Catalysed by glutamate N-acetyltransferase / amino-acid N-acetyltransferase: ZMO0923.
Step 2: N-Acetyl-L-glutamate => N-Acetyl-L-glutamate 5-phosphate. ATP + N-Acetyl-L-glutamate <=> ADP + N-Acetyl-L-glutamate 5-phosphate (R02649, EC 2.7.2.8). Catalysed by acetylglutamate kinase: ZMO1494.
Step 3: N-Acetyl-L-glutamate 5-phosphate => N-Acetyl-L-glutamate 5-semialdehyde. N-Acetyl-L-glutamate 5-semialdehyde + Orthophosphate + NADP+ <=> N-Acetyl-L-glutamate 5-phosphate + NADPH + H+ (R03443, EC 1.2.1.38). Catalysed by N-acetyl-gamma-glutamyl-phosphate reductase: ZMO0804.
Step 4: N-Acetyl-L-glutamate 5-semialdehyde => N-Acetylornithine. N-Acetylornithine + 2-Oxoglutarate <=> N-Acetyl-L-glutamate 5-semialdehyde + L-Glutamate (R02283, EC 2.6.1.11). Catalysed by acetylornithine/N-succinyldiaminopimelate aminotransferase: ZMO0408.
Step 5: N-Acetylornithine <=> L-Ornithine. N-Acetylornithine + L-Glutamate <=> L-Ornithine + N-Acetyl-L-glutamate (R02282, EC 2.3.1.35). Catalysed by glutamate N-acetyltransferase / amino-acid N-acetyltransferase: ZMO0923.

## Arginine biosynthesis, ornithine => arginine (module M00844, complete in this genome)
Step 1: Carbamoyl phosphate + L-Ornithine => L-Citrulline. Carbamoyl phosphate + L-Ornithine <=> Orthophosphate + L-Citrulline (R01398, EC 2.1.3.3). Catalysed by ornithine carbamoyltransferase: ZMO0409.
Step 2: L-Citrulline + L-Aspartate => N-(L-Arginino)succinate. ATP + L-Citrulline + L-Aspartate <=> AMP + Diphosphate + N-(L-Arginino)succinate (R01954, EC 6.3.4.5). Catalysed by argininosuccinate synthase: ZMO1036.
Step 3: N-(L-Arginino)succinate => L-Arginine + Fumarate. N-(L-Arginino)succinate <=> Fumarate + L-Arginine (R01086, EC 4.3.2.1). Catalysed by argininosuccinate lyase: ZMO1770.

## Ornithine-ammonia cycle (module M00978, partly present)
Step 1: Ammonia => L-Glutamine. ATP + L-Glutamate + Ammonia <=> ADP + Orthophosphate + L-Glutamine (R00253, EC 6.3.1.2). Catalysed by glutamine synthetase: ZMO0493.
Step 2: L-Glutamine => Carbamoyl phosphate. 2 ATP + L-Glutamine + HCO3- + H2O <=> 2 ADP + Orthophosphate + L-Glutamate + Carbamoyl phosphate (R00575, EC 6.3.5.5). Catalysed by carbamoyl-phosphate synthase small subunit: ZMO1618.
Step 3: Carbamoyl phosphate => L-Citrulline. Reaction R01398 (ZMO0409), as in step 1 of module M00844.
Step 4: L-Citrulline => N-(L-Arginino)succinate. Reaction R01954 (ZMO1036), as in step 2 of module M00844.
Step 5: N-(L-Arginino)succinate => L-Arginine. Reaction R01086 (ZMO1770), as in step 3 of module M00844.
Step 6: L-Arginine => CO2 + Ammonia. Reaction R13308. No gene is listed for this step.

## Further reactions
* L-Arginine => L-Ornithine + Urea. L-Arginine + H2O <=> L-Ornithine + Urea (R00551, EC 3.5.3.1). Catalysed by arginase: ZMO0432.
* L-Glutamine => Ammonia. L-Glutamine + H2O <=> L-Glutamate + Ammonia (R00256, EC 3.5.1.2, 6.3.5.5). Catalysed by carbamoyl-phosphate synthase small subunit: ZMO1618; phosphoribosylformylglycinamidine synthase subunit PurQ / glutaminase: ZMO1532.
* 2-Oxoglutarate => L-Glutamate. L-Aspartate + 2-Oxoglutarate <=> Oxaloacetate + L-Glutamate (R00355, EC 2.6.1.1). Catalysed by aspartate aminotransferase: ZMO0342.

## Compounds on the reference map, across all species
CO2; Ammonia; L-Glutamate; 2-Oxoglutarate; L-Aspartate; L-Arginine; L-Glutamine; L-Ornithine; Urea; Fumarate; Carbamoyl phosphate; L-Citrulline; N-Acetylornithine; N-Acetyl-L-glutamate; Urea-1-carboxylate; N-Acetyl-L-glutamate 5-semialdehyde; N-(L-Arginino)succinate; N-Acetyl-L-glutamate 5-phosphate; N-Acetyl-L-citrulline; LysW-L-glutamate; LysW-L-glutamyl 5-phosphate; LysW-L-glutamate 5-semialdehyde; LysW-L-ornithine

## Modules complete in this genome
* Ornithine biosynthesis, glutamate => ornithine (M00028)
* Arginine biosynthesis, ornithine => arginine (M00844)

## Related pathways
* Citrate cycle (TCA cycle); Pyrimidine metabolism; Alanine, aspartate and glutamate metabolism; Arginine and proline metabolism; D-Amino acid metabolism; Nitrogen metabolism
